# Cardiolipin Biosynthesis CL(a-13:0/20:0/24:0/25:0) (SMP0245971)

Organism: Homo sapiens
Category: Metabolite Pathway / Metabolic

## Summary
Cardiolipin (CL) is an important component of the inner mitochondrial membrane where it constitutes about 20% of the total lipid composition. It is essential for the optimal function of numerous enzymes that are involved in mitochondrial energy metabolism (Wikipedia). Cardiolipin biosynthesis occurs mainly in the mitochondria, but there also exists an alternative synthesis route for CDP-diacylglycerol that takes place in the endoplasmic reticulum. This second route may supplement this pathway. All membrane-localized enzymes are coloured dark green in the image. First, dihydroxyacetone phosphate (or glycerone phosphate) from glycolysis is used by the cytosolic enzyme glycerol-3-phosphate dehydrogenase [NAD(+)] to synthesize sn-glycerol 3-phosphate. Second, the mitochondrial outer membrane enzyme glycerol-3-phosphate acyltransferase esterifies an acyl-group to the sn-1 position of sn-glycerol 3-phosphate to form 1-acyl-sn-glycerol 3-phosphate (lysophosphatidic acid or LPA). Third, the enzyme 1-acyl-sn-glycerol-3-phosphate acyltransferase converts LPA into phosphatidic acid (PA or 1,2-diacyl-sn-glycerol 3-phosphate) by esterifying an acyl-group to the sn-2 position of the glycerol backbone. PA is then transferred to the inner mitochondrial membrane to continue cardiolipin synthesis. Fourth, magnesium-dependent phosphatidate cytidylyltransferase catalyzes the conversion of PA into CDP-diacylglycerol. Fifth, CDP-diacylglycerol--glycerol-3-phosphate 3-phosphatidyltransferase synthesizes phosphatidylglycerophosphate (PGP). Sixth, phosphatidylglycerophosphatase and protein-tyrosine phosphatase dephosphorylates PGP to form phosphatidylglycerol (PG). Last, cardiolipin synthase catalyzes the synthesis of cardiolipin by transferring a phosphatidyl group from a second CDP-diacylglycerol to PG. It requires a divalent metal cation cofactor.

## Reactions among these elements
1. Dihydroxyacetone phosphate + NADH => Glycerol 3-phosphate + NAD; enzyme: Glycerol-3-phosphate dehydrogenase [NAD(+)], cytoplasmic (GPD1)
2. Anteisotridecanoyl-CoA + Glycerol 3-phosphate => Coenzyme A + LysoPA(a-13:0/0:0); enzyme: Glycerol-3-phosphate acyltransferase (GPAM)

## Proteins
Glycerol-3-phosphate dehydrogenase [NAD(+)], cytoplasmic (GPD1, P21695); 1-Acyl-sn-glycerol-3-phosphate acyltransferase epsilon (AGPAT5, Q9NUQ2); Phosphatidate cytidylyltransferase 2 (CDS2, O95674); CDP-diacylglycerol--glycerol-3-phosphate 3-phosphatidyltransferase, mitochondrial (PGS1, Q32NB8); Phosphatidylglycerophosphatase and protein-tyrosine phosphatase 1 (PTPMT1, Q8WUK0); Cardiolipin synthase (CRLS1, Q9UJA2); Glycerol-3-phosphate acyltransferase

## Genes in the diagram
GPAM

## Metabolites
Anteisotridecanoyl-CoA; Coenzyme A; Cytidine monophosphate; Cytidine triphosphate; Dihydroxyacetone phosphate; Eicosanoyl-CoA; Glycerol 3-phosphate; Hydrogen Ion; LysoPA(a-13:0/0:0); NAD; NADH; PG(16:0/16:0); Phosphate; Pyrophosphate; Water

## References
PMID 16678169, PMID 21173190, PMID 22409430, PMID 18238778, PMID 16460752, PMID 24549054, PMID 7772607, PMID 14702039, PMID 17974005